Generated from BioCyc Pathway/Genome Database (SystemsBioinformatics/pub-data): Reactions with no subsystem (part 8 of 10)
Organism: Pseudomonas putida KT2440
1447 reactions and 557 genes.

1022. TRANS-RXN-157-Hpr-pi-phospho-L-histidines/Glucopyranose//GLC-6-P/Hpr-Histidine.65., EC 2.7.1.199
   an [HPr protein]-Npi-phospho-L-histidine [CCO-IN] + D-glucopyranose [CCO-OUT] → beta-D-glucose 6-phosphate [CCO-IN] + an [HPr]-L-histidine [CCO-IN]
   Note: BIOCYC: TRANS-RXN-157

1023. TRANS-RXN-157-Hpr-pi-phospho-L-histidines/ALPHA-GLUCOSE//D-glucopyranose-6-phosphate/Hpr-Histidine.85., EC 2.7.1.199
   an [HPr protein]-Npi-phospho-L-histidine [CCO-IN] + alpha-D-glucopyranose [CCO-OUT] → D-glucopyranose 6-phosphate [CCO-IN] + an [HPr]-L-histidine [CCO-IN]
   Note: BIOCYC: TRANS-RXN-157

1024. TRANS-RXN-157-Hpr-pi-phospho-L-histidines/ALPHA-GLUCOSE//ALPHA-GLC-6-P/Hpr-Histidine.71., EC 2.7.1.199
   an [HPr protein]-Npi-phospho-L-histidine [CCO-IN] + alpha-D-glucopyranose [CCO-OUT] → alpha-D-glucose 6-phosphate [CCO-IN] + an [HPr]-L-histidine [CCO-IN]
   Note: BIOCYC: TRANS-RXN-157

1025. TRANS-RXN-157-Hpr-pi-phospho-L-histidines/ALPHA-GLUCOSE//GLC-6-P/Hpr-Histidine.65., EC 2.7.1.199
   an [HPr protein]-Npi-phospho-L-histidine [CCO-IN] + alpha-D-glucopyranose [CCO-OUT] → beta-D-glucose 6-phosphate [CCO-IN] + an [HPr]-L-histidine [CCO-IN]
   Note: BIOCYC: TRANS-RXN-157

1026. TRANS-RXN-157-Hpr-pi-phospho-L-histidines/GLC//D-glucopyranose-6-phosphate/Hpr-Histidine.75., EC 2.7.1.199
   an [HPr protein]-Npi-phospho-L-histidine [CCO-IN] + beta-D-glucopyranose [CCO-OUT] → D-glucopyranose 6-phosphate [CCO-IN] + an [HPr]-L-histidine [CCO-IN]
   Note: BIOCYC: TRANS-RXN-157

1027. TRANS-RXN-157-Hpr-pi-phospho-L-histidines/GLC//ALPHA-GLC-6-P/Hpr-Histidine.61., EC 2.7.1.199
   an [HPr protein]-Npi-phospho-L-histidine [CCO-IN] + beta-D-glucopyranose [CCO-OUT] → alpha-D-glucose 6-phosphate [CCO-IN] + an [HPr]-L-histidine [CCO-IN]
   Note: BIOCYC: TRANS-RXN-157

1028. TRANS-RXN-157-Hpr-pi-phospho-L-histidines/GLC//GLC-6-P/Hpr-Histidine.55., EC 2.7.1.199
   an [HPr protein]-Npi-phospho-L-histidine [CCO-IN] + beta-D-glucopyranose [CCO-OUT] → beta-D-glucose 6-phosphate [CCO-IN] + an [HPr]-L-histidine [CCO-IN]
   Note: BIOCYC: TRANS-RXN-157

1029. TRANS-RXN-153A, EC 2.7.1.199
   salicin [CCO-OUT] + an [HPr protein]-Npi-phospho-L-histidine [CCO-IN] → salicin 6-phosphate [CCO-IN] + an [HPr]-L-histidine [CCO-IN]
   Note: BIOCYC: TRANS-RXN-153A

1030. RXN-15143, EC 2.7.1.199
   aldehydo-D-glucose [CCO-OUT] + an [HPr protein]-Npi-phospho-L-histidine [CCO-IN] → aldehydo-D-glucose 6-phosphate [CCO-IN] + an [HPr]-L-histidine [CCO-IN]
   Note: BIOCYC: RXN-15143

1031. RXN-15096-Hpr-pi-phospho-L-histidines/CPD-13545//CPD-15993/Hpr-Histidine.63., EC 2.7.1.196
   chitobiose [CCO-OUT] + an [HPr protein]-Npi-phospho-L-histidine [CCO-IN] → chitobiose 6'-phosphate [CCO-IN] + an [HPr]-L-histidine [CCO-IN]
   Note: BIOCYC: RXN-15096

1032. RXN-15096-Hpr-pi-phospho-L-histidines/CPD-13545//CPD-16165/Hpr-Histidine.63., EC 2.7.1.196
   chitobiose [CCO-OUT] + an [HPr protein]-Npi-phospho-L-histidine [CCO-IN] → alpha-chitobiose 6'-phosphate [CCO-IN] + an [HPr]-L-histidine [CCO-IN]
   Note: BIOCYC: RXN-15096

1033. RXN-15096-Hpr-pi-phospho-L-histidines/CPD-16163//CPD-15993/Hpr-Histidine.63., EC 2.7.1.196
   alpha-chitobiose [CCO-OUT] + an [HPr protein]-Npi-phospho-L-histidine [CCO-IN] → chitobiose 6'-phosphate [CCO-IN] + an [HPr]-L-histidine [CCO-IN]
   Note: BIOCYC: RXN-15096

1034. RXN-15096-Hpr-pi-phospho-L-histidines/CPD-16163//CPD-16165/Hpr-Histidine.63., EC 2.7.1.196
   alpha-chitobiose [CCO-OUT] + an [HPr protein]-Npi-phospho-L-histidine [CCO-IN] → alpha-chitobiose 6'-phosphate [CCO-IN] + an [HPr]-L-histidine [CCO-IN]
   Note: BIOCYC: RXN-15096

1035. Chitobiose transport via PTS (TRANS-RXN-155B), EC 2.7.1.196
   N,N'-diacetylchitobiose [CCO-OUT] + an [HPr protein]-Npi-phospho-L-histidine [CCO-IN] → N,N'-diacetylchitobiose 6'-phosphate [CCO-IN] + an [HPr]-L-histidine [CCO-IN]
   Note: BIOCYC: TRANS-RXN-155B

1036. RXN-15181, EC 2.7.1.196
   alpha-chitobiose [CCO-OUT] + an [HPr protein]-Npi-phospho-L-histidine [CCO-IN] → alpha-chitobiose 6'-phosphate [CCO-IN] + an [HPr]-L-histidine [CCO-IN]
   Note: BIOCYC: RXN-15181

1037. 2-O-alpha-mannosyl-D-glycerate transport via PEP:Pyr PTS (RXN0-2522), EC 2.7.1.195
   2-O-(alpha-D-mannosyl)-D-glycerate [CCO-OUT] + an [HPr protein]-Npi-phospho-L-histidine [CCO-IN] → 2-O-(6-phospho-alpha-D-mannosyl)-D-glycerate [CCO-IN] + an [HPr]-L-histidine [CCO-IN]
   Note: BIOCYC: RXN0-2522

1038. RXN-15185, EC 2.7.1.193
   N-acetyl-beta-D-glucosamine [CCO-OUT] + an [HPr protein]-Npi-phospho-L-histidine [CCO-IN] → N-acetyl-beta-D-glucosamine 6-phosphate [CCO-IN] + an [HPr]-L-histidine [CCO-IN]
   Note: BIOCYC: RXN-15185

1039. TRANS-RXN-167, EC 2.7.1.193
   N-acetyl-D-glucosamine [CCO-OUT] + an [HPr protein]-Npi-phospho-L-histidine [CCO-IN] → N-acetyl-D-glucosamine 6-phosphate [CCO-IN] + an [HPr]-L-histidine [CCO-IN]
   Note: BIOCYC: TRANS-RXN-167

1040. TRANS-RXN-167-Hpr-pi-phospho-L-histidines/CPD-12541//Hpr-Histidine/CPD-16167.63., EC 2.7.1.193
   N-acetyl-alpha-D-glucosamine [CCO-OUT] + an [HPr protein]-Npi-phospho-L-histidine [CCO-IN] → N-acetyl-beta-D-glucosamine 6-phosphate [CCO-IN] + an [HPr]-L-histidine [CCO-IN]
   Note: BIOCYC: TRANS-RXN-167

1041. TRANS-RXN-167-Hpr-pi-phospho-L-histidines/CPD-12541//Hpr-Histidine/CPD-16168.63., EC 2.7.1.193
   N-acetyl-alpha-D-glucosamine [CCO-OUT] + an [HPr protein]-Npi-phospho-L-histidine [CCO-IN] → N-acetyl-alpha-D-glucosamine 6-phosphate [CCO-IN] + an [HPr]-L-histidine [CCO-IN]
   Note: BIOCYC: TRANS-RXN-167

1042. TRANS-RXN-167-Hpr-pi-phospho-L-histidines/CPD-12541//Hpr-Histidine/N-ACETYL-D-GLUCOSAMINE-6-P.80., EC 2.7.1.193
   N-acetyl-alpha-D-glucosamine [CCO-OUT] + an [HPr protein]-Npi-phospho-L-histidine [CCO-IN] → N-acetyl-D-glucosamine 6-phosphate [CCO-IN] + an [HPr]-L-histidine [CCO-IN]
   Note: BIOCYC: TRANS-RXN-167

1043. TRANS-RXN-167-Hpr-pi-phospho-L-histidines/N-ACETYL-D-GLUCOSAMINE//Hpr-Histidine/CPD-16167.76., EC 2.7.1.193
   N-acetyl-beta-D-glucosamine [CCO-OUT] + an [HPr protein]-Npi-phospho-L-histidine [CCO-IN] → N-acetyl-beta-D-glucosamine 6-phosphate [CCO-IN] + an [HPr]-L-histidine [CCO-IN]
   Note: BIOCYC: TRANS-RXN-167

1044. TRANS-RXN-167-Hpr-pi-phospho-L-histidines/N-ACETYL-D-GLUCOSAMINE//Hpr-Histidine/CPD-16168.76., EC 2.7.1.193
   N-acetyl-beta-D-glucosamine [CCO-OUT] + an [HPr protein]-Npi-phospho-L-histidine [CCO-IN] → N-acetyl-alpha-D-glucosamine 6-phosphate [CCO-IN] + an [HPr]-L-histidine [CCO-IN]
   Note: BIOCYC: TRANS-RXN-167

1045. TRANS-RXN-167-Hpr-pi-phospho-L-histidines/N-ACETYL-D-GLUCOSAMINE//Hpr-Histidine/N-ACETYL-D-GLUCOSAMINE-6-P.93., EC 2.7.1.193
   N-acetyl-beta-D-glucosamine [CCO-OUT] + an [HPr protein]-Npi-phospho-L-histidine [CCO-IN] → N-acetyl-D-glucosamine 6-phosphate [CCO-IN] + an [HPr]-L-histidine [CCO-IN]
   Note: BIOCYC: TRANS-RXN-167

1046. TRANS-RXN-167-Hpr-pi-phospho-L-histidines/N-acetyl-D-glucosamine//Hpr-Histidine/CPD-16167.76., EC 2.7.1.193
   N-acetyl-D-glucosamine [CCO-OUT] + an [HPr protein]-Npi-phospho-L-histidine [CCO-IN] → N-acetyl-beta-D-glucosamine 6-phosphate [CCO-IN] + an [HPr]-L-histidine [CCO-IN]
   Note: BIOCYC: TRANS-RXN-167

1047. TRANS-RXN-167-Hpr-pi-phospho-L-histidines/N-acetyl-D-glucosamine//Hpr-Histidine/CPD-16168.76., EC 2.7.1.193
   N-acetyl-D-glucosamine [CCO-OUT] + an [HPr protein]-Npi-phospho-L-histidine [CCO-IN] → N-acetyl-alpha-D-glucosamine 6-phosphate [CCO-IN] + an [HPr]-L-histidine [CCO-IN]
   Note: BIOCYC: TRANS-RXN-167

1048. TRANS-RXN-167-Hpr-pi-phospho-L-histidines/N-acetyl-D-glucosamine//Hpr-Histidine/N-ACETYL-D-GLUCOSAMINE-6-P.93., EC 2.7.1.193
   N-acetyl-D-glucosamine [CCO-OUT] + an [HPr protein]-Npi-phospho-L-histidine [CCO-IN] → N-acetyl-D-glucosamine 6-phosphate [CCO-IN] + an [HPr]-L-histidine [CCO-IN]
   Note: BIOCYC: TRANS-RXN-167

1049. RXN-15184, EC 2.7.1.193
   N-acetyl-alpha-D-glucosamine [CCO-OUT] + an [HPr protein]-Npi-phospho-L-histidine [CCO-IN] → N-acetyl-alpha-D-glucosamine 6-phosphate [CCO-IN] + an [HPr]-L-histidine [CCO-IN]
   Note: BIOCYC: RXN-15184

1050. RXN0-17.cp (RXN0-17), EC 2.7.1.192
   N-acetyl-D-muramate [CCO-OUT] + an [HPr protein]-Npi-phospho-L-histidine [CCO-IN] → N-acetyl-D-muramate 6-phosphate [CCO-IN] + an [HPr]-L-histidine [CCO-IN]
   Note: BIOCYC: RXN0-17

1051. TRANS-RXN-165-Hpr-pi-phospho-L-histidines/CPD-13559//Hpr-Histidine/MANNOSE-6P.64., EC 2.7.1.191
   alpha-D-mannopyranose [CCO-OUT] + an [HPr protein]-Npi-phospho-L-histidine [CCO-IN] → alpha-D-mannopyranose 6-phosphate [CCO-IN] + an [HPr]-L-histidine [CCO-IN]
   Note: BIOCYC: TRANS-RXN-165

1052. TRANS-RXN-165-Hpr-pi-phospho-L-histidines/CPD-13559//Hpr-Histidine/CPD-15711.63., EC 2.7.1.191
   alpha-D-mannopyranose [CCO-OUT] + an [HPr protein]-Npi-phospho-L-histidine [CCO-IN] → beta-D-mannopyranose 6-phosphate [CCO-IN] + an [HPr]-L-histidine [CCO-IN]
   Note: BIOCYC: TRANS-RXN-165

1053. TRANS-RXN-165-Hpr-pi-phospho-L-histidines/CPD-13559//Hpr-Histidine/CPD-15979.63., EC 2.7.1.191
   alpha-D-mannopyranose [CCO-OUT] + an [HPr protein]-Npi-phospho-L-histidine [CCO-IN] → D-mannopyranose 6-phosphate [CCO-IN] + an [HPr]-L-histidine [CCO-IN]
   Note: BIOCYC: TRANS-RXN-165

1054. TRANS-RXN-165-Hpr-pi-phospho-L-histidines/CPD-12601//Hpr-Histidine/MANNOSE-6P.64., EC 2.7.1.191
   beta-D-mannopyranose [CCO-OUT] + an [HPr protein]-Npi-phospho-L-histidine [CCO-IN] → alpha-D-mannopyranose 6-phosphate [CCO-IN] + an [HPr]-L-histidine [CCO-IN]
   Note: BIOCYC: TRANS-RXN-165

1055. TRANS-RXN-165-Hpr-pi-phospho-L-histidines/CPD-12601//Hpr-Histidine/CPD-15711.63., EC 2.7.1.191
   beta-D-mannopyranose [CCO-OUT] + an [HPr protein]-Npi-phospho-L-histidine [CCO-IN] → beta-D-mannopyranose 6-phosphate [CCO-IN] + an [HPr]-L-histidine [CCO-IN]
   Note: BIOCYC: TRANS-RXN-165

1056. TRANS-RXN-165-Hpr-pi-phospho-L-histidines/CPD-12601//Hpr-Histidine/CPD-15979.63., EC 2.7.1.191
   beta-D-mannopyranose [CCO-OUT] + an [HPr protein]-Npi-phospho-L-histidine [CCO-IN] → D-mannopyranose 6-phosphate [CCO-IN] + an [HPr]-L-histidine [CCO-IN]
   Note: BIOCYC: TRANS-RXN-165

1057. TRANS-RXN-165-Hpr-pi-phospho-L-histidines/D-mannopyranose//Hpr-Histidine/MANNOSE-6P.70., EC 2.7.1.191
   D-mannopyranose [CCO-OUT] + an [HPr protein]-Npi-phospho-L-histidine [CCO-IN] → alpha-D-mannopyranose 6-phosphate [CCO-IN] + an [HPr]-L-histidine [CCO-IN]
   Note: BIOCYC: TRANS-RXN-165

1058. TRANS-RXN-165-Hpr-pi-phospho-L-histidines/D-mannopyranose//Hpr-Histidine/CPD-15711.69., EC 2.7.1.191
   D-mannopyranose [CCO-OUT] + an [HPr protein]-Npi-phospho-L-histidine [CCO-IN] → beta-D-mannopyranose 6-phosphate [CCO-IN] + an [HPr]-L-histidine [CCO-IN]
   Note: BIOCYC: TRANS-RXN-165

1059. TRANS-RXN-165-Hpr-pi-phospho-L-histidines/D-mannopyranose//Hpr-Histidine/CPD-15979.69., EC 2.7.1.191
   D-mannopyranose [CCO-OUT] + an [HPr protein]-Npi-phospho-L-histidine [CCO-IN] → D-mannopyranose 6-phosphate [CCO-IN] + an [HPr]-L-histidine [CCO-IN]
   Note: BIOCYC: TRANS-RXN-165

1060. RXN-15162, EC 2.7.1.191
   aldehydo-D-mannose [CCO-OUT] + an [HPr protein]-Npi-phospho-L-histidine [CCO-IN] → aldehydo-D-mannose 6-phosphate [CCO-IN] + an [HPr]-L-histidine [CCO-IN]
   Note: BIOCYC: RXN-15162

1061. RXN-15087, EC 2.7.1.191
   D-mannose [CCO-OUT] + an [HPr protein]-Npi-phospho-L-histidine [CCO-IN] → D-mannose 6-phosphate [CCO-IN] + an [HPr]-L-histidine [CCO-IN]
   Note: BIOCYC: RXN-15087

1062. RXN-15087-Hpr-pi-phospho-L-histidines/MANNOSE//Mannose-6-phosphate/Hpr-Histidine.71., EC 2.7.1.191
   D-mannose [CCO-OUT] + an [HPr protein]-Npi-phospho-L-histidine [CCO-IN] → D-mannose 6-phosphate [CCO-IN] + an [HPr]-L-histidine [CCO-IN]
   Note: BIOCYC: RXN-15087

1063. RXN-15087-Hpr-pi-phospho-L-histidines/MANNOSE//CPD-15711/Hpr-Histidine.61., EC 2.7.1.191
   D-mannose [CCO-OUT] + an [HPr protein]-Npi-phospho-L-histidine [CCO-IN] → beta-D-mannopyranose 6-phosphate [CCO-IN] + an [HPr]-L-histidine [CCO-IN]
   Note: BIOCYC: RXN-15087

1064. RXN-15087-Hpr-pi-phospho-L-histidines/MANNOSE//MANNOSE-6P/Hpr-Histidine.62., EC 2.7.1.191
   D-mannose [CCO-OUT] + an [HPr protein]-Npi-phospho-L-histidine [CCO-IN] → alpha-D-mannopyranose 6-phosphate [CCO-IN] + an [HPr]-L-histidine [CCO-IN]
   Note: BIOCYC: RXN-15087

1065. RXN-15087-Hpr-pi-phospho-L-histidines/MANNOSE//CPD-15980/Hpr-Histidine.61., EC 2.7.1.191
   D-mannose [CCO-OUT] + an [HPr protein]-Npi-phospho-L-histidine [CCO-IN] → aldehydo-D-mannose 6-phosphate [CCO-IN] + an [HPr]-L-histidine [CCO-IN]
   Note: BIOCYC: RXN-15087

1066. RXN-15087-Hpr-pi-phospho-L-histidines/CPD-12601//Mannose-6-phosphate/Hpr-Histidine.73., EC 2.7.1.191
   beta-D-mannopyranose [CCO-OUT] + an [HPr protein]-Npi-phospho-L-histidine [CCO-IN] → D-mannose 6-phosphate [CCO-IN] + an [HPr]-L-histidine [CCO-IN]
   Note: BIOCYC: RXN-15087

1067. RXN-15087-Hpr-pi-phospho-L-histidines/CPD-12601//CPD-15711/Hpr-Histidine.63., EC 2.7.1.191
   beta-D-mannopyranose [CCO-OUT] + an [HPr protein]-Npi-phospho-L-histidine [CCO-IN] → beta-D-mannopyranose 6-phosphate [CCO-IN] + an [HPr]-L-histidine [CCO-IN]
   Note: BIOCYC: RXN-15087

1068. RXN-15087-Hpr-pi-phospho-L-histidines/CPD-12601//MANNOSE-6P/Hpr-Histidine.64., EC 2.7.1.191
   beta-D-mannopyranose [CCO-OUT] + an [HPr protein]-Npi-phospho-L-histidine [CCO-IN] → alpha-D-mannopyranose 6-phosphate [CCO-IN] + an [HPr]-L-histidine [CCO-IN]
   Note: BIOCYC: RXN-15087

1069. RXN-15087-Hpr-pi-phospho-L-histidines/CPD-12601//CPD-15980/Hpr-Histidine.63., EC 2.7.1.191
   beta-D-mannopyranose [CCO-OUT] + an [HPr protein]-Npi-phospho-L-histidine [CCO-IN] → aldehydo-D-mannose 6-phosphate [CCO-IN] + an [HPr]-L-histidine [CCO-IN]
   Note: BIOCYC: RXN-15087

1070. RXN-15087-Hpr-pi-phospho-L-histidines/CPD-13559//Mannose-6-phosphate/Hpr-Histidine.73., EC 2.7.1.191
   alpha-D-mannopyranose [CCO-OUT] + an [HPr protein]-Npi-phospho-L-histidine [CCO-IN] → D-mannose 6-phosphate [CCO-IN] + an [HPr]-L-histidine [CCO-IN]
   Note: BIOCYC: RXN-15087

1071. RXN-15087-Hpr-pi-phospho-L-histidines/CPD-13559//CPD-15711/Hpr-Histidine.63., EC 2.7.1.191
   alpha-D-mannopyranose [CCO-OUT] + an [HPr protein]-Npi-phospho-L-histidine [CCO-IN] → beta-D-mannopyranose 6-phosphate [CCO-IN] + an [HPr]-L-histidine [CCO-IN]
   Note: BIOCYC: RXN-15087

1072. RXN-15087-Hpr-pi-phospho-L-histidines/CPD-13559//MANNOSE-6P/Hpr-Histidine.64., EC 2.7.1.191
   alpha-D-mannopyranose [CCO-OUT] + an [HPr protein]-Npi-phospho-L-histidine [CCO-IN] → alpha-D-mannopyranose 6-phosphate [CCO-IN] + an [HPr]-L-histidine [CCO-IN]
   Note: BIOCYC: RXN-15087

1073. RXN-15087-Hpr-pi-phospho-L-histidines/CPD-13559//CPD-15980/Hpr-Histidine.63., EC 2.7.1.191
   alpha-D-mannopyranose [CCO-OUT] + an [HPr protein]-Npi-phospho-L-histidine [CCO-IN] → aldehydo-D-mannose 6-phosphate [CCO-IN] + an [HPr]-L-histidine [CCO-IN]
   Note: BIOCYC: RXN-15087

1074. RXN-15087-Hpr-pi-phospho-L-histidines/CPD-15373//Mannose-6-phosphate/Hpr-Histidine.73., EC 2.7.1.191
   aldehydo-D-mannose [CCO-OUT] + an [HPr protein]-Npi-phospho-L-histidine [CCO-IN] → D-mannose 6-phosphate [CCO-IN] + an [HPr]-L-histidine [CCO-IN]
   Note: BIOCYC: RXN-15087

1075. RXN-15087-Hpr-pi-phospho-L-histidines/CPD-15373//CPD-15711/Hpr-Histidine.63., EC 2.7.1.191
   aldehydo-D-mannose [CCO-OUT] + an [HPr protein]-Npi-phospho-L-histidine [CCO-IN] → beta-D-mannopyranose 6-phosphate [CCO-IN] + an [HPr]-L-histidine [CCO-IN]
   Note: BIOCYC: RXN-15087

1076. RXN-15087-Hpr-pi-phospho-L-histidines/CPD-15373//MANNOSE-6P/Hpr-Histidine.64., EC 2.7.1.191
   aldehydo-D-mannose [CCO-OUT] + an [HPr protein]-Npi-phospho-L-histidine [CCO-IN] → alpha-D-mannopyranose 6-phosphate [CCO-IN] + an [HPr]-L-histidine [CCO-IN]
   Note: BIOCYC: RXN-15087

1077. RXN-15087-Hpr-pi-phospho-L-histidines/CPD-15373//CPD-15980/Hpr-Histidine.63., EC 2.7.1.191
   aldehydo-D-mannose [CCO-OUT] + an [HPr protein]-Npi-phospho-L-histidine [CCO-IN] → aldehydo-D-mannose 6-phosphate [CCO-IN] + an [HPr]-L-histidine [CCO-IN]
   Note: BIOCYC: RXN-15087

1078. RXN-15164, EC 2.7.1.191
   alpha-D-mannopyranose [CCO-OUT] + an [HPr protein]-Npi-phospho-L-histidine [CCO-IN] → alpha-D-mannopyranose 6-phosphate [CCO-IN] + an [HPr]-L-histidine [CCO-IN]
   Note: BIOCYC: RXN-15164

1079. TRANS-RXN-167A-Hpr-pi-phospho-L-histidines/GLUCOSAMINE//D-GLUCOSAMINE-6-P/Hpr-Histidine.73., EC 2.7.1.191
   D-glucosamine [CCO-OUT] + an [HPr protein]-Npi-phospho-L-histidine [CCO-IN] → D-glucosamine 6-phosphate [CCO-IN] + an [HPr]-L-histidine [CCO-IN]
   Note: BIOCYC: TRANS-RXN-167A

1080. RXN-15165, EC 2.7.1.191
   beta-D-mannopyranose [CCO-OUT] + an [HPr protein]-Npi-phospho-L-histidine [CCO-IN] → beta-D-mannopyranose 6-phosphate [CCO-IN] + an [HPr]-L-histidine [CCO-IN]
   Note: BIOCYC: RXN-15165

1081. Heme-ABC transport (TRANS-RXN0-162), EC 3.6.3.41
   ferroheme b [CCO-IN] + H2O [CCO-IN] + ATP [CCO-IN] → ferroheme b [CCO-OUT] + phosphate [CCO-IN] + ADP [CCO-IN] + H+ [CCO-IN]
   Note: BIOCYC: TRANS-RXN0-162

1082. 3.6.3.41-RXN-PROTOHEME/ATP/WATER//PROTOHEME/ADP/Pi/PROTON.45. (_3.6.3.41-RXN-PROTOHEME/ATP/WATER//PROTOHEME/ADP/Pi/PROTON.45.)
   ferroheme b [CCO-IN] + H2O [CCO-IN] + ATP [CCO-IN] → ferroheme b [CCO-OUT] + phosphate [CCO-IN] + ADP [CCO-IN] + H+ [CCO-IN]
   Note: BIOCYC: 3.6.3.41-RXN

1083. 16S rRNA (guanine1207-N2)-methyltransferase (RXN-11576), EC 2.1.1.172
   a guanine1207 in 16S rRNA + S-adenosyl-L-methionine → an N2-methylguanine1207 in 16S rRNA + S-adenosyl-L-homocysteine + H+  (CCO-CYTOSOL)
   Genes: PP_0761
   Note: BIOCYC: RXN-11576

1084. RXN-14192, EC 2.7.1.40
   dADP + phosphoenolpyruvate + H+ → dATP + pyruvate  (CCO-CYTOSOL)
   Genes: (PP_1362) or (PP_4301)
   Note: BIOCYC: RXN-14192

1085. RXN-14117, EC 2.7.1.40
   GDP + phosphoenolpyruvate + H+ → GTP + pyruvate  (CCO-CYTOSOL)
   Genes: (PP_1362) or (PP_4301)
   Note: BIOCYC: RXN-14117

1086. RXN-14207, EC 2.7.1.40
   dGDP + phosphoenolpyruvate + H+ → dGTP + pyruvate  (CCO-CYTOSOL)
   Genes: (PP_1362) or (PP_4301)
   Note: BIOCYC: RXN-14207

1087. 2'-Deoxyguanosine 5'-triphosphate pyrophosphohydrolase (RXN0-385), EC 3.6.1.9
   dGTP + H2O → dGMP + diphosphate + H+  (CCO-CYTOSOL)
   Genes: (PP_5100) or (PP_1657)
   Note: BIOCYC: RXN0-385

1088. dihydropterin deaminase (RXN-15261), EC 3.5.4.3
   7,8-dihydropterin + H2O + H+ ⇌ 7,8-dihydrolumazine + ammonium  (CCO-CYTOSOL)
   Genes: PP_4281
   Note: BIOCYC: RXN-15261

1089. 1-(5'-Phosphoribosyl)-5-amino-4-imidazolecarboxamide:pyrophosphate (RXN-14270), EC 2.4.2.7
   5-amino-4-imidazolecarboxyamide + 5-phospho-alpha-D-ribose 1-diphosphate → 5-amino-1-(5-phospho-D-ribosyl)imidazole-4-carboxamide + diphosphate  (CCO-CYTOSOL)
   Genes: PP_4266
   Note: BIOCYC: RXN-14270

1090. 23S rRNA pseudouridine1911/1915/1917 synthase (RXN-11837), EC 5.4.99.23
   a 23S rRNA uridine1911/1915/1917 ⇌ a pseudouridine1911/1915/1917 in 23S rRNA  (CCO-CYTOSOL)
   Genes: (PP_1731) or (PP_2110) or (PP_0623)
   Note: BIOCYC: RXN-11837

1091. RXN-13329
   2-iminoacetate + H2O + H+ → glyoxylate + ammonium  (CCO-CYTOSOL)
   Note: BIOCYC: RXN-13329

1092. RXN66-550-ETF-Reduced/UBIQUINONE-8//ETF-Oxidized/CPD-9956/PROTON.55., EC 1.5.5.1
   a reduced electron-transfer flavoprotein [CCO-IN] + ubiquinone-8 [CCO-OUT-CCO-IN] → an oxidized electron-transfer flavoprotein [CCO-IN] + ubiquinol-8 [CCO-OUT-CCO-IN] + H+ [CCO-IN]
   Genes: PP_4203
   Note: BIOCYC: RXN66-550

1093. N-ethylglycine:oxygen oxidoreductase (deaminating) (RXN-8674), EC 1.4.3.19
   N-ethylglycine + oxygen + H2O + H+ → ethylamine + glyoxylate + hydrogen peroxide  (CCO-CYTOSOL)
   Genes: PP_0612
   Note: BIOCYC: RXN-8674

1094. RXN-13685, EC 1.18.1.6
   2 a reduced adrenodoxin + NADP+ + H+ ⇌ 2 an oxidized adrenodoxin + NADPH  (CCO-CYTOSOL)
   Genes: (PP_4646) or (PP_1638)
   Note: BIOCYC: RXN-13685

1095. RXN-15378, EC 1.3.5.1
   caldariellaquinone [CCO-CYTOSOL] + succinate [CCO-IN] → caldariellaquinol [CCO-CYTOSOL] + fumarate [CCO-IN]
   Genes: (PP_4193) or (PP_4191) or (PP_4190)
   Note: BIOCYC: RXN-15378

1096. succinate dehydrogenase (ubiquinone-6), mitochondrial (SUCCINATE-DEHYDROGENASE-UBIQUINONE6-RXN), EC 1.3.5.1
   ubiquinone-6 [CCO-CYTOSOL] + succinate [CCO-IN] → fumarate [CCO-IN] + ubiquinol-6 [CCO-CYTOSOL]
   Genes: (PP_4193) or (PP_4191) or (PP_4190)
   Note: BIOCYC: SUCCINATE-DEHYDROGENASE-UBIQUINONE6-RXN

1097. RXN-18510, EC 2.7.1.26
   roseoflavin + ATP → roseoflavin 5'-phosphate + ADP + H+  (CCO-CYTOSOL)
   Genes: PP_0602
   Note: BIOCYC: RXN-18510

1098. RXN-18511, EC 2.7.7.2
   roseoflavin 5'-phosphate + ATP + H+ → roseoflavin adenine dinucleotide + diphosphate  (CCO-CYTOSOL)
   Genes: PP_0602
   Note: BIOCYC: RXN-18511

1099. Glutarate:CoA ligase (ADP-forming) (GLUTARATE--COA-LIGASE-RXN), EC 6.2.1.6
   glutarate + coenzyme A + ATP → glutaryl-CoA + ADP + phosphate  (CCO-CYTOSOL)
   Genes: PP_4186
   Note: BIOCYC: GLUTARATE--COA-LIGASE-RXN

1100. trans-delta2-cis-delta15-C34:2-[acyl-carrier protein] isomerase (RXN1G-674), EC 5.3.3.14
   a trans-delta2-cis-delta15-C34:2-[acp] ⇌ a cis,cis-delta3,15-C34:2-[acp]  (CCO-CYTOSOL)
   Genes: PP_4174
   Note: BIOCYC: RXN1G-674

1101. trans-delta2-cis-delta21-C40:2-[acyl-carrier protein] isomerase (RXN1G-53), EC 5.3.3.14
   a trans-delta2-cis-delta21-C40:2-[acp] ⇌ a cis,cis-delta3,21-C40:2-[acp]  (CCO-CYTOSOL)
   Genes: PP_4174
   Note: BIOCYC: RXN1G-53

1102. RXN0-7192, EC 6.3.4.15
   biotin + ATP + H+ → biotinyl-5'-adenylate + diphosphate  (CCO-CYTOSOL)
   Genes: PP_0437
   Note: BIOCYC: RXN0-7192

1103. Potassium ABC transporter (TRANS-RXN-2), EC 3.6.3.12
   K+ [CCO-OUT] + H2O [CCO-IN] + ATP [CCO-IN] → K+ [CCO-IN] + phosphate [CCO-IN] + ADP [CCO-IN] + H+ [CCO-IN]
   Note: BIOCYC: TRANS-RXN-2

1104. 3.6.3.12-RXN (_3.6.3.12-RXN)
   K+ [CCO-OUT] + H2O [CCO-IN] + ATP [CCO-IN] → K+ [CCO-IN] + phosphate [CCO-IN] + ADP [CCO-IN] + H+ [CCO-IN]
   Note: BIOCYC: 3.6.3.12-RXN

1105. RXN-7919, EC 3.1.2.6
   S-(2-hydroxyacyl)glutathione + H2O → a 2-hydroxy carboxylate + glutathione + H+  (CCO-CYTOSOL)
   Genes: (PP_1617) or (PP_4144)
   Note: BIOCYC: RXN-7919

1106. 16S rRNA (adenine1518-N6/adenine1519-N6)-dimethyltransferase (RXN-11633), EC 2.1.1.182
   adenine1518/adenine1519 in 16S rRNA + 4 S-adenosyl-L-methionine → N6-dimethyladenine1518/N6-dimethyladenine1519in 16S rRNA + 4 S-adenosyl-L-homocysteine + 4 H+  (CCO-CYTOSOL)
   Genes: PP_0401
   Note: BIOCYC: RXN-11633

1107. 3.6.1.41-RXN (_3.6.1.41-RXN)
   bis(5'-adenosyl) tetraphosphate + H2O ⇌ 2 ADP + 2 H+  (CCO-CYTOSOL)
   Genes: PP_0399
   Note: BIOCYC: 3.6.1.41-RXN

1108. RXN-12059, EC 3.1.4.37
   cytidine 2',3'-cyclic monophosphate + H2O → cytidine 2'-monophosphate + H+  (CCO-CYTOSOL)
   Genes: PP_0394
   Note: BIOCYC: RXN-12059

1109. RXN-12060, EC 3.1.4.37
   uridine 2'3'-cyclic monophosphate + H2O → uridine 2'-monophosphate + H+  (CCO-CYTOSOL)
   Genes: PP_0394
   Note: BIOCYC: RXN-12060

1110. ADP-ribose 2,3-cyclic phosphodiesterase (RXN-12057), EC 3.1.4.37
   adenosine 2',3'-cyclic monophosphate + H2O → adenosine 2'-monophosphate + H+  (CCO-CYTOSOL)
   Genes: PP_0394
   Note: BIOCYC: RXN-12057

1111. RXN-12058, EC 3.1.4.37
   guanosine 2',3'-cyclic monophosphate + H2O → guanosine 2'-monophosphate + H+  (CCO-CYTOSOL)
   Genes: PP_0394
   Note: BIOCYC: RXN-12058

1112. RXN-10857, EC 4.1.2.25
   7,8-dihydromonapterin → 6-(hydroxymethyl)-7,8-dihydropterin + glycolaldehyde  (CCO-CYTOSOL)
   Genes: PP_0392
   Note: BIOCYC: RXN-10857

1113. RXN-14371, EC 2.4.1.18
   a 1,4-alpha-D-glucan → a (1,6)-alpha-D-glucosyl-(1,4)-alpha-glucan  (CCO-CYTOSOL)
   Genes: PP_4058
   Note: BIOCYC: RXN-14371

1114. cis-delta21-3-oxo-C40:1-[acyl-carrier protein] reductase (RXN1G-287), EC 1.1.1.-
   a cis-delta21-3-oxo-C40:1-[acp] + NADPH + H+ → a cis-delta21-3-hydroxyC40:1-[acp] + NADP+  (CCO-CYTOSOL)
   Genes: (PP_1914) or (PP_2783) or (PP_2503) or (PP_2175) or (PP_0581)
   Note: BIOCYC: RXN1G-287

1115. cis-delta19-3-oxo-C38:1-[acyl-carrier protein] reductase (RXN1G-1053), EC 1.1.1.-
   a cis-delta19-3-oxo-C38:1-[acp] + NADPH + H+ → a cis-delta19-3-hydroxyC38:1-[acp] + NADP+  (CCO-CYTOSOL)
   Genes: (PP_1914) or (PP_2783) or (PP_2503) or (PP_2175) or (PP_0581)
   Note: BIOCYC: RXN1G-1053

1116. RXN-11217, EC 3.5.2.2
   hydantoin + H2O ⇌ N-carbamoylglycine + H+  (CCO-CYTOSOL)
   Genes: PP_4036
   Note: BIOCYC: RXN-11217

1117. cis-delta17-3-oxo-C36:1-[acyl-carrier protein] reductase (RXN1G-881), EC 1.1.1.-
   a cis-delta17-3-oxo-C36:1-[acp] + NADPH + H+ → a cis-delta17-3-hydroxyC36:1-[acp] + NADP+  (CCO-CYTOSOL)
   Genes: (PP_1914) or (PP_2783) or (PP_2503) or (PP_2175) or (PP_0581)
   Note: BIOCYC: RXN1G-881

1118. ATP:[L-glutamate:ammonia ligase (ADP-forming)] adenylyltransferase (GSADENYLATION-RXN), EC 2.7.7.42
   a [glutamine-synthetase]-L-tyrosine + ATP ⇌ a [glutamine synthetase]-O4-(5'-adenylyl)-L-tyrosine + diphosphate  (CCO-CYTOSOL)
   Genes: PP_0340
   Note: BIOCYC: GSADENYLATION-RXN

1119. cis-delta15-3-oxo-C34:1-[acyl-carrier protein] reductase (RXN1G-358), EC 1.1.1.-
   a cis-delta15-3-oxo-C34:1-[acp] + NADPH + H+ → a cis-delta15-3-hydroxyC34:1-[acp] + NADP+  (CCO-CYTOSOL)
   Genes: (PP_1914) or (PP_2783) or (PP_2503) or (PP_2175) or (PP_0581)
   Note: BIOCYC: RXN1G-358

1120. cis-delta13-3-oxo-C32:1-[acyl-carrier protein] reductase (RXN1G-260), EC 1.1.1.-
   a cis-delta13-3-oxo-C32:1-[acp] + NADPH + H+ → a cis-delta13-3-hydroxyC32:1-[acp] + NADP+  (CCO-CYTOSOL)
   Genes: (PP_1914) or (PP_2783) or (PP_2503) or (PP_2175) or (PP_0581)
   Note: BIOCYC: RXN1G-260

1121. cis-delta11-3-oxo-C30:1-[acyl-carrier protein] reductase (RXN1G-163), EC 1.1.1.-
   a cis-delta11-3-oxo-C30:1-[acp] + NADPH + H+ → a cis-delta11-3-hydroxyC30:1-[acp] + NADP+  (CCO-CYTOSOL)
   Genes: (PP_1914) or (PP_2783) or (PP_2503) or (PP_2175) or (PP_0581)
   Note: BIOCYC: RXN1G-163

1122. cis-delta9-3-oxo-C28:1-[acyl-carrier protein] reductase (RXN1G-240), EC 1.1.1.-
   a (9Z)-3-oxooctacos-9-enoyl-[acp] + NADPH + H+ → a cis-delta9-3-hydroxyC28:1-[acp] + NADP+  (CCO-CYTOSOL)
   Genes: (PP_1914) or (PP_2783) or (PP_2503) or (PP_2175) or (PP_0581)
   Note: BIOCYC: RXN1G-240

1123. RXN0-4401, EC 3.6.1.22
   NADH + H2O ⇌ reduced beta-nicotinamide D-ribonucleotide + AMP + 2 H+  (CCO-CYTOSOL)
   Genes: PP_4029
   Note: BIOCYC: RXN0-4401

1124. cis-delta7-3-oxo-C26:1-[acyl-carrier protein] reductase (RXN1G-364), EC 1.1.1.-
   a (7Z)-3-oxohexacos-7-enoyl-[acp] + NADPH + H+ → a (3R,7Z)-3-hydroxyhexacos-7-enoyl-[acp] + NADP+  (CCO-CYTOSOL)
   Genes: (PP_1914) or (PP_2783) or (PP_2503) or (PP_2175) or (PP_0581)
   Note: BIOCYC: RXN1G-364

1125. cis-delta5-3-oxo-C24:1-[acyl-carrier protein] reductase (RXN1G-72), EC 1.1.1.-
   a (5Z)-3-oxotetracos-5-enoyl-[acp] + NADPH + H+ → a (3R,5Z)-3-hydroxytetracos-5-enoyl-[acp] + NADP+  (CCO-CYTOSOL)
   Genes: (PP_1914) or (PP_2783) or (PP_2503) or (PP_2175) or (PP_0581)
   Note: BIOCYC: RXN1G-72

1126. RXN-17888, EC 2.3.2.8
   an N-terminal L-glutamyl-[protein] + an L-arginyl-[tRNAArg] → an N-terminal L-arginiyl-L-glutamyl-[protein] + a tRNAArg + H+  (CCO-CYTOSOL)
   Genes: PP_4006
   Note: BIOCYC: RXN-17888

1127. L-arginyl-tRNA:protein arginyltransferase (ARGINYLTRANSFERASE-RXN), EC 2.3.2.8
   a protein + an L-arginyl-[tRNAArg] → an N-terminal arginyl-[protein] + a tRNAArg  (CCO-CYTOSOL)
   Genes: PP_4006
   Note: BIOCYC: ARGINYLTRANSFERASE-RXN

1128. RXN-17847, EC 2.3.2.6
   an L-phenylalanyl-[tRNAPhe] + an N-terminal arginyl-[protein] → L-phenylalanyl-L-arginyl-[protein] + a tRNAPhe + H+  (CCO-CYTOSOL)
   Genes: PP_4005
   Note: BIOCYC: RXN-17847

1129. RXN-17848, EC 2.3.2.6
   an N-terminal L-lysyl-[protein] + an L-phenylalanyl-[tRNAPhe] → L-phenylalanyl-L-lysyl-[protein] + a tRNAPhe + H+  (CCO-CYTOSOL)
   Genes: PP_4005
   Note: BIOCYC: RXN-17848

1130. 325-BISPHOSPHATE-NUCLEOTIDASE-RXN (_325-BISPHOSPHATE-NUCLEOTIDASE-RXN), EC 3.1.3.7
   adenosine 3',5'-bisphosphate + H2O → AMP + phosphate  (CCO-CYTOSOL)
   Genes: PP_0261
   Note: BIOCYC: 325-BISPHOSPHATE-NUCLEOTIDASE-RXN

1131. S-Adenosyl-L-methionine:uroporphyrin-III C-methyltransferase (RXN-13403), EC 2.1.1.107
   uroporphyrinogen-III + 2 S-adenosyl-L-methionine → precorrin-2 + 2 S-adenosyl-L-homocysteine + H+  (CCO-CYTOSOL)
   Genes: (PP_3999) or (PP_2090)
   Note: BIOCYC: RXN-13403

1132. FMN-dependent monooxygenase (taurine) (RXN0-6973), EC 1.14.14.5
   1-butanesulfonate + FMNH2 + oxygen → butan-1-al + FMN + sulfite + H2O + 2 H+  (CCO-CYTOSOL)
   Genes: PP_0238
   Note: BIOCYC: RXN0-6973

1133. rxn02528 (ENZRXN-201-RXN), EC 1.1.1.-
   butan-1-ol + NADP+ ⇌ butan-1-al + NADPH + H+  (CCO-CYTOSOL)
   Genes: PP_2492
   Note: BIOCYC: ENZRXN-201-RXN

1134. rxn02527 (RXN-161), EC 1.1.1.-
   butan-1-ol + NAD+ ⇌ butan-1-al + NADH + H+  (CCO-CYTOSOL)
   Genes: (PP_3839) or (PP_2492)
   Note: BIOCYC: RXN-161

1135. RXN-15341, EC 1.14.14.5
   3-(N-morpholino)propanesulfonate + FMNH2 + oxygen → 3-(N-morpholino)propanal + FMN + sulfite + H2O + 2 H+  (CCO-CYTOSOL)
   Genes: PP_0238
   Note: BIOCYC: RXN-15341

1136. FMNH2-dependent monooxygenase (RXN-13418), EC 1.14.14.5
   isethionate + FMNH2 + oxygen → glycolaldehyde + FMN + sulfite + H2O + 2 H+  (CCO-CYTOSOL)
   Genes: PP_0238
   Note: BIOCYC: RXN-13418

1137. Taurine-ABC transport (ABC-64-RXN), EC 3.6.3.36
   taurine [CCO-OUT] + H2O [CCO-IN] + ATP [CCO-IN] → taurine [CCO-IN] + phosphate [CCO-IN] + ADP [CCO-IN] + H+ [CCO-IN]
   Note: BIOCYC: ABC-64-RXN

1138. 3.6.3.36-RXN (_3.6.3.36-RXN)
   taurine [CCO-OUT] + H2O [CCO-IN] + ATP [CCO-IN] → taurine [CCO-IN] + phosphate [CCO-IN] + ADP [CCO-IN] + H+ [CCO-IN]
   Note: BIOCYC: 3.6.3.36-RXN

1139. CARBONYL-REDUCTASE-NADPH-RXN, EC 1.1.1.184
   a secondary alcohol + NADP+ ⇌ a ketone + NADPH + H+  (CCO-CYTOSOL)
   Genes: PP_3926
   Note: BIOCYC: CARBONYL-REDUCTASE-NADPH-RXN

1140. RXN-12448, EC 1.1.1.1
   a secondary alcohol + NAD+ ⇌ a ketone + NADH + H+  (CCO-CYTOSOL)
   Genes: (PP_2492) or (PP_3839)
   Note: BIOCYC: RXN-12448

1141. 3.2.1.17-RXN-C6/WATER//C5/CPD-12541.23. (_3.2.1.17-RXN-C6/WATER//C5/CPD-12541.23.)
   ditrans,octacis-undecaprenyldiphospho-[(N-acetyl-beta-D-glucosaminyl)-(1,4)-]-N-acetyl-alpha-D-muramoyl-L-alanyl-gamma-D-glutamyl-meso-2,6-diaminopimeloyl-D-alanyl-D-alanine + H2O → undecaprenyldiphospho-N-acetylmuramoyl-L-alanyl-gamma-D-glutamyl-meso-2,6-diaminopimeloyl-D-alanyl-D-alanine + N-acetyl-alpha-D-glucosamine  (CCO-CYTOSOL)
   Genes: PP_3854
   Note: BIOCYC: 3.2.1.17-RXN

1142. 3.2.1.17-RXN-C6/WATER//C5/N-ACETYL-D-GLUCOSAMINE.36. (_3.2.1.17-RXN-C6/WATER//C5/N-ACETYL-D-GLUCOSAMINE.36.)
   ditrans,octacis-undecaprenyldiphospho-[(N-acetyl-beta-D-glucosaminyl)-(1,4)-]-N-acetyl-alpha-D-muramoyl-L-alanyl-gamma-D-glutamyl-meso-2,6-diaminopimeloyl-D-alanyl-D-alanine + H2O → undecaprenyldiphospho-N-acetylmuramoyl-L-alanyl-gamma-D-glutamyl-meso-2,6-diaminopimeloyl-D-alanyl-D-alanine + N-acetyl-beta-D-glucosamine  (CCO-CYTOSOL)
   Genes: PP_3854
   Note: BIOCYC: 3.2.1.17-RXN

1143. 3.2.1.17-RXN-C6/WATER//C5/N-acetyl-D-glucosamine.36. (_3.2.1.17-RXN-C6/WATER//C5/N-acetyl-D-glucosamine.36.)
   ditrans,octacis-undecaprenyldiphospho-[(N-acetyl-beta-D-glucosaminyl)-(1,4)-]-N-acetyl-alpha-D-muramoyl-L-alanyl-gamma-D-glutamyl-meso-2,6-diaminopimeloyl-D-alanyl-D-alanine + H2O → undecaprenyldiphospho-N-acetylmuramoyl-L-alanyl-gamma-D-glutamyl-meso-2,6-diaminopimeloyl-D-alanyl-D-alanine + N-acetyl-D-glucosamine  (CCO-CYTOSOL)
   Genes: PP_3854
   Note: BIOCYC: 3.2.1.17-RXN

1144. 3.2.1.17-RXN-Peptidoglycans/WATER//NAcMur-Peptide-Undecaprenols/CPD-12541.61. (_3.2.1.17-RXN-Peptidoglycans/WATER//NAcMur-Peptide-Undecaprenols/CPD-12541.61.)
   a peptidoglycan + H2O → a N-acetylmuramoyl-pentapeptide-diphosphoundecaprenol + N-acetyl-alpha-D-glucosamine  (CCO-CYTOSOL)
   Genes: PP_3854
   Note: BIOCYC: 3.2.1.17-RXN

1145. 3.2.1.17-RXN-Peptidoglycans/WATER//NAcMur-Peptide-Undecaprenols/N-ACETYL-D-GLUCOSAMINE.74. (_3.2.1.17-RXN-Peptidoglycans/WATER//NAcMur-Peptide-Undecaprenols/N-ACETYL-D-GLUCOSAMINE.74.)
   a peptidoglycan + H2O → a N-acetylmuramoyl-pentapeptide-diphosphoundecaprenol + N-acetyl-beta-D-glucosamine  (CCO-CYTOSOL)
   Genes: PP_3854
   Note: BIOCYC: 3.2.1.17-RXN

1146. 3.2.1.17-RXN (_3.2.1.17-RXN)
   a peptidoglycan + H2O → a N-acetylmuramoyl-pentapeptide-diphosphoundecaprenol + N-acetyl-D-glucosamine  (CCO-CYTOSOL)
   Genes: PP_3854
   Note: BIOCYC: 3.2.1.17-RXN

1147. (R)-piperazine-2-carboxamide amidohydrolase (RXN-10759), EC 3.5.1.100
   (R)-piperazine-2-carboxamide + H2O → (R)-piperazine-2-carboxylate + ammonium  (CCO-CYTOSOL)
   Genes: PP_3846
   Note: BIOCYC: RXN-10759

1148. RXN-14173, EC 3.5.1.100
   (R)-piperidine-3-carboxamide + H2O → (R)-nipecotate + ammonium  (CCO-CYTOSOL)
   Genes: PP_3846
   Note: BIOCYC: RXN-14173

1149. (R)-amidase (RXN-10760), EC 3.5.1.100
   beta-alaninamide + H2O → beta-alanine + ammonium  (CCO-CYTOSOL)
   Genes: PP_3846
   Note: BIOCYC: RXN-10760

1150. RXN-14174, EC 3.5.1.100
   (R)-piperazine-2-tert-butylcarboxamide + H2O → tert-butylamine + (R)-piperazine-2-carboxylate  (CCO-CYTOSOL)
   Genes: PP_3846
   Note: BIOCYC: RXN-14174

1151. 3,4-Dihydroxyphenylethyleneglycol:NAD+ oxidoreductase (RXN-10911), EC 1.1.1.1
   3,4-dihydroxyphenylglycol + NAD+ ⇌ 3,4-dihydroxyphenylglycolaldehyde + NADH + H+  (CCO-CYTOSOL)
   Genes: (PP_2492) or (PP_3839)
   Note: BIOCYC: RXN-10911

1152. 3,4-Dihydroxymandelaldehyde:NAD+ oxidoreductase (RXN-10912), EC 1.2.1.3
   3,4-dihydroxyphenylglycolaldehyde + NAD+ + H2O → 3,4-dihydroxymandelate + NADH + 2 H+  (CCO-CYTOSOL)
   Genes: (PP_0545) or (PP_2487) or (PP_2680)
   Note: BIOCYC: RXN-10912

1153. 5-hydroxyindole acetaldehyde reductase (RXN-10781), EC 1.1.1.1
   5-hydroxytryptophol + NAD+ ⇌ 5-hydroxyindole acetaldehyde + NADH + H+  (CCO-CYTOSOL)
   Genes: (PP_2492) or (PP_3839)
   Note: BIOCYC: RXN-10781

1154. 5-Hydroxyindoleacetaldehyde:NAD+ oxidoreductase (RXN-10780), EC 1.2.1.3
   5-hydroxyindole acetaldehyde + NAD+ + H2O → 5-hydroxyindole acetate + NADH + 2 H+  (CCO-CYTOSOL)
   Genes: (PP_0545) or (PP_2487) or (PP_2680)
   Note: BIOCYC: RXN-10780

1155. RXN-7694, EC 1.1.1.1
   2-methylbutanol + NAD+ ⇌ 2-methylbutanal + NADH + H+  (CCO-CYTOSOL)
   Genes: (PP_2492) or (PP_3839)
   Note: BIOCYC: RXN-7694

1156. Propane-1,3-diol:NAD+ 1-oxidoreductase (RXN-13198), EC 1.1.1.1
   propan-1-ol + NAD+ ⇌ 1-propanal + NADH + H+  (CCO-CYTOSOL)
   Genes: (PP_3839) or (PP_2492)
   Note: BIOCYC: RXN-13198

1157. phytol dehydrogenase (RXN66-478), EC 1.1.1.1
   phytol + NAD+ ⇌ phytenal + NADH + H+  (CCO-CYTOSOL)
   Genes: (PP_3839) or (PP_2492)
   Note: BIOCYC: RXN66-478

1158. RXN66-479, EC 1.2.1.3
   phytenal + NAD+ + H2O → phytenate + NADH + 2 H+  (CCO-CYTOSOL)
   Genes: (PP_2680) or (PP_2487) or (PP_0545)
   Note: BIOCYC: RXN66-479

1159. phytenoyl-CoA synthetase (RXN66-480), EC 6.2.1.3
   phytenate + coenzyme A + ATP → phytenoyl-CoA + AMP + diphosphate  (CCO-CYTOSOL)
   Genes: (PP_2213) or (PP_2709) or (PP_3458) or (PP_3724) or (PP_4063) or (PP_2038) or (PP_4549) or (PP_4550)
   Note: BIOCYC: RXN66-480